One subsystem of KBase model GCF_000341385.1, a genome-scale metabolic model of Bartonella vinsonii subsp. berkhoffii str. Winnie: 26 reactions and 24 genes.
The model file names no subsystems; reactions are grouped by the subsystem or pathway that their identifiers have in BiGG, VMH, KEGG or MetaCyc, so a group may be only a fragment of its pathway.

1. ATP:CMP phosphotransferase, EC 2.7.4.14, 2.7.4.25
   ATP + CMP + H+ ⇌ ADP + CDP  (cytosol)
   Genes: BVWIN_RS00440

2. 2'-Deoxycytidine diphosphate:oxidized-thioredoxin 2'-oxidoreductase, EC 1.17.4.1
   CDP + trdrd → H2O + dCDP + trdox  (cytosol)
   Genes: BVWIN_RS00900 and BVWIN_RS00905 and BVWIN_RS00910

3. ATP:dCDP phosphotransferase, EC 2.7.4.6
   ATP + dCDP ⇌ ADP + dCTP  (cytosol)
   Genes: BVWIN_RS02540

4. dCTP aminohydrolase, EC 3.5.4.13
   H2O + H+ + dCTP → NH3 + dUTP  (cytosol)
   Genes: BVWIN_RS01255

5. ATP:dUDP phosphotransferase, EC 2.7.4.6
   ATP + dUDP ⇌ ADP + dUTP  (cytosol)
   Genes: BVWIN_RS02540

6. dUTP nucleotidohydrolase, EC 3.6.1.19, 3.6.1.23
   H2O + dUTP → PPi + 2 H+ + dUMP  (cytosol)
   Genes: BVWIN_RS07160

7. 5,10-Methylenetetrahydrofolate:dUMP C-methyltransferase, EC 2.1.1.45
   5-10-Methylenetetrahydrofolate + dUMP → dTMP + Dihydrofolate  (cytosol)
   Genes: BVWIN_RS03245

8. ATP:dTMP phosphotransferase, EC 2.7.4.12, 2.7.4.13, 2.7.4.9
   ATP + H+ + dTMP ⇌ ADP + dTDP  (cytosol)
   Genes: BVWIN_RS03965

9. ATP:dTDP phosphotransferase, EC 2.7.4.6
   ATP + dTDP ⇌ ADP + TTP  (cytosol)
   Genes: BVWIN_RS02540

10. ATP:dCMP phosphotransferase, EC 2.7.4.14, 2.7.4.25
   ATP + H+ + dCMP ⇌ ADP + dCDP  (cytosol)
   Genes: BVWIN_RS00440

11. NADPH:oxidized-thioredoxin oxidoreductase, EC 1.6.4.5, 1.8.1.9
   NADPH + H+ + trdox ⇌ NADP + trdrd  (cytosol)
   Genes: BVWIN_RS05290

12. 2'-Deoxyuridine 5'-diphosphate:oxidized-thioredoxin 2'-oxidoreductase, EC 1.17.4.1
   UDP + trdrd → H2O + dUDP + trdox  (cytosol)
   Genes: BVWIN_RS00900 and BVWIN_RS00905 and BVWIN_RS00910

13. ATP:CDP phosphotransferase, EC 2.7.4.6
   ATP + CDP ⇌ ADP + CTP  (cytosol)
   Genes: BVWIN_RS02540

14. UTP:ammonia ligase(ADP-forming), EC 6.3.4.2
   ATP + NH3 + UTP ⇌ ADP + Phosphate + CTP + 2 H+  (cytosol)
   Genes: BVWIN_RS02620

15. CTP aminohydrolase, EC 3.5.4.13
   H2O + CTP + H+ → NH3 + UTP  (cytosol)
   Genes: BVWIN_RS01255

16. UTP:L-glutamine amido-ligase (ADP-forming), EC 6.3.4.2
   H2O + ATP + L-Glutamine + UTP → ADP + Phosphate + L-Glutamate + CTP + 2 H+  (cytosol)
   Genes: BVWIN_RS02620

17. ATP:UDP phosphotransferase, EC 2.7.4.6
   ATP + UDP ⇌ ADP + UTP  (cytosol)
   Genes: BVWIN_RS02540

18. Orotidine-5'-phosphate:diphosphate phospho-alpha-D-ribosyl-transferase, EC 2.4.2.10
   PRPP + Orotate → PPi + H+ + Orotidylic acid  (cytosol)
   Genes: BVWIN_RS02290

19. orotidine-5'-phosphate carboxy-lyase (UMP-forming), EC 4.1.1.23
   H+ + Orotidylic acid → CO2 + UMP  (cytosol)
   Genes: BVWIN_RS06680

20. ATP:UMP phosphotransferase, EC 2.7.4.14, 2.7.4.22, 2.7.4.4
   ATP + H+ + UMP → ADP + UDP  (cytosol)

21. (S)-Dihydroorotate amidohydrolase, EC 3.5.2.3
   H2O + S-Dihydroorotate ⇌ H+ + N-Carbamoyl-L-aspartate  (cytosol)
   Genes: BVWIN_RS03610 and BVWIN_RS02345

22. ITP:cytidine 5'-phosphotransferase, EC 2.7.1.48
   ITP + Cytidine ⇌ CMP + H+ + IDP  (cytosol)
   Genes: BVWIN_RS00440

23. uracil hydro-lyase (adding D-ribose 5-phosphate;pseudouridine-5'-phosphate-forming), EC 3.2.-.-, 4.2.1.70
   Uracil + ribose-5-phosphate → H2O + Pseudouridine 5'-phosphate  (cytosol)
   Genes: (BVWIN_RS01000 and BVWIN_RS00335) or (BVWIN_RS01230 and BVWIN_RS04735 and BVWIN_RS01435)

24. P1,P4-bis(5'-uridyl)-tetraphosphate uridylohydrolase, EC 3.6.1.17
   H2O + UppppU → UTP + H+ + UMP  (cytosol)
   Genes: BVWIN_RS01915

25. hydrogen-carbonate:L-glutamine amido-ligase (ADP-forming, carbamate-phosphorylating), EC 6.3.5.5
   H2O + 2 ATP + L-Glutamine + H2CO3 → 2 ADP + Phosphate + L-Glutamate + 2 H+ + Carbamoylphosphate  (cytosol)
   Genes: BVWIN_RS05255 and BVWIN_RS05270

26. Carbamoyl-phosphate:L-aspartate carbamoyltransferase, EC 2.1.3.2
   L-Aspartate + Carbamoylphosphate → Phosphate + H+ + N-Carbamoyl-L-aspartate  (cytosol)
   Genes: BVWIN_RS03615

Subsystem: Pyrimidine metabolism